AGORA 1.03 Ruminococcus bromii L2-63: Starch and sucrose metabolism
Organism: Ruminococcus bromii L2-63
16 reactions and 6 genes.

1. Alpha-Amylase, Extracellular (Strch1 -> Strch2)
   8 H2O + starch, structure 1 (1,6-{7[1,4-Glc], 4[1,4-Glc]}) => 8 D-glucose + starch, structure 2 (1,6-{2[1,4-Glc], [1,4-Glc]})  (extracellular space)

2. Oligo-1, 6-Glucosidase (Strch2 ->Strch3), Extracellular
   H2O + starch, structure 2 (1,6-{2[1,4-Glc], [1,4-Glc]}) => D-glucose + Maltose  (extracellular space)

3. Amylopectin hydrolysis
   Amylopectin, 900 repeat units + 299 H2O => 300 maltotriose  (extracellular space)

4. amylose hydrolysis by alpha-1,4-amylase
   amylose (n=300 repeat units, alpha-1,4-glc) + 199 H2O => 100 D-glucose + 100 Maltose  (extracellular space)

5. starch hydrolysis by alpha-1,4-amylase and alpha-1,6 pullulanase
   499 H2O + starch n=1200 repeat units (300 repeat units amylose, 900 repeat units amylopectin, corresponds to potatoe starch) => 100 D-glucose + 100 Maltose + 300 maltotriose  (extracellular space)

6. Maltodextrin Glucosidase (Maltotriose), EC 3.2.1.20
   H2O + maltotriose => D-glucose + Maltose  (cytosol)

7. Amylomaltase (maltotriose), EC 2.4.1.25
   Maltose + maltotriose => D-glucose + Maltotetraose  (cytosol)
   Genes: 657321.5.peg.1476

8. Amylomaltase (maltotetraose), EC 2.4.1.25
   Maltose + Maltotetraose => D-glucose + maltopentaose  (cytosol)
   Genes: 657321.5.peg.1476

9. Amylomaltase (maltopentaose), EC 2.4.1.25
   Maltose + maltopentaose => D-glucose + Maltohexaose  (cytosol)
   Genes: 657321.5.peg.1476

10. Amylomaltase (maltohexaose), EC 2.4.1.25
   Maltose + Maltohexaose => D-glucose + maltoheptaose  (cytosol)
   Genes: 657321.5.peg.1476

11. Alpha-Glucosidase, EC 3.2.1.20
   H2O + Maltose => 2 D-glucose  (cytosol)
   Genes: 657321.5.peg.18

12. pullulane hydrolysis by alpha-1,6 pullulanase and alpha-amylase
   399 H2O + pullulan (n=1200 repeat units, alpha-1,4 and alph-1,6 bounds) => 400 maltotriose  (extracellular space)

13. trehalose-6-phosphate hydrolase, EC 3.2.1.122, 3.2.1.93
   H2O + alpha,alpha-Trehalose 6-phosphate => D-Glucose 6-phosphate + D-glucose  (cytosol)
   Genes: 657321.5.peg.1707

14. Glucose-1-phosphate cytidylyltransferase (EC 2.7.7.33)
   CTP + D-Glucose 1-phosphate + H+ <=> CDPglucose + Diphosphate  (cytosol)
   Genes: 657321.5.peg.1674

15. Glycogen phosphorylase
   Glycogen + H+ + phosphate <=> D-Glucose 1-phosphate + glycogen(n-1)  (cytosol)
   Genes: 657321.5.peg.1475

16. Glycogen synthase ADPGlc
   ADP alpha-D-glucoside(2-) + glycogen(n-1) <=> ADP + Glycogen  (cytosol)
   Genes: 657321.5.peg.2045